SRR9222047.asm1 (Gibbons-Lab/2021_microbiome_course_data): Fatty acid synthesis
Organism: an organism or community that the file does not name
4 reactions and 6 genes.
The model file names no subsystems; reactions are grouped by the subsystem or pathway that their identifiers have in BiGG, VMH, KEGG or MetaCyc, so a group may be only a fragment of its pathway.

1. Fatty acid biosynthesis (n-C14:1)
   Dodecanoyl-ACP (n-C12:0ACP) + 2 H+ + Malonyl-[acyl-carrier protein] + NADPH → Acyl carrier protein + CO2 + H2O + NADP+ + Cis-tetradec-7-enoyl-[acyl-carrier protein] (n-C14:1)  (cytosol)
   Genes: (k141_35_13 and k141_35_14 and k141_35_16 and k141_35_18) or (k141_35_13 and k141_35_14 and k141_35_15 and k141_35_16 and k141_35_18)

2. B-ketoacyl synthetase (octadecanoate), EC 2.3.1.41
   Acetyl-CoA + 23 H+ + 8 Malonyl CoA + 16 NADPH → 8 CO2 + 9 CoA + 7 H2O + 16 NADP+ + Octadecanoate (n-C18:0)  (cytosol)
   Genes: (k141_35_11 and k141_35_14 and k141_35_15 and k141_35_16) or (k141_35_11 and k141_35_14 and k141_35_15 and k141_35_16 and k141_35_18)

3. B-ketoacyl synthetase (n-C18:1)
   Acetyl-CoA + 22 H+ + 8 Malonyl CoA + 15 NADPH → 8 CO2 + 9 CoA + 7 H2O + 15 NADP+ + Octadecenoate (n-C18:1)  (cytosol)
   Genes: (k141_35_11 and k141_35_14 and k141_35_15 and k141_35_16) or (k141_35_11 and k141_35_14 and k141_35_15 and k141_35_16 and k141_35_18)

4. B-ketoacyl synthetase (n-C16:1)
   Acetyl-CoA + 19 H+ + 7 Malonyl CoA + 13 NADPH → 7 CO2 + 8 CoA + 6 H2O + Hexadecenoate (n-C16:1) + 13 NADP+  (cytosol)
   Genes: (k141_35_11 and k141_35_14 and k141_35_15 and k141_35_16) or (k141_35_11 and k141_35_14 and k141_35_15 and k141_35_16 and k141_35_18)